One subsystem of EMBL GEMs Rhizobium leguminosarum OV483, a genome-scale metabolic model of Rhizobium leguminosarum OV483: 141 reactions and 157 genes (part 1 of 2).
The model file names no subsystems; reactions are grouped by the subsystem or pathway that their identifiers have in BiGG, VMH, KEGG or MetaCyc, so a group may be only a fragment of its pathway.

1. 1,2 diacylglycerol transport via flipping (periplasm to cytoplasm, n-C16:1)
   1,2-Diacyl-sn-glycerol (dihexadec-9-enoyl, n-C16:1) [periplasm] -> 1,2-Diacyl-sn-glycerol (dihexadec-9-enoyl, n-C16:1) [cytosol]

2. 1,2 diacylglycerol transport via flipping (periplasm to cytoplasm, n-C18:1)
   1,2-Diacyl-sn-glycerol (dioctadec-11-enoyl, n-C18:1) [periplasm] -> 1,2-Diacyl-sn-glycerol (dioctadec-11-enoyl, n-C18:1) [cytosol]

3. 2-Acyl-sn-glycero-3-phosphoethanolamine (n-C14:1) transporter via facilitated diffusion (periplasm)
   2-Acyl-sn-glycero-3-phosphoethanolamine (n-C14:1) [periplasm] -> 2-Acyl-sn-glycero-3-phosphoethanolamine (n-C14:1) [cytosol]

4. 2-Acyl-sn-glycero-3-phosphoethanolamine (n-C16:1) transporter via facilitated diffusion (periplasm)
   2-Acyl-sn-glycero-3-phosphoethanolamine (n-C16:1) [periplasm] -> 2-Acyl-sn-glycero-3-phosphoethanolamine (n-C16:1) [cytosol]

5. 2DHGLCNkt tpp
   H+ [periplasm] + 2-Dehydro-D-gluconate [periplasm] -> H+ [cytosol] + 2-Dehydro-D-gluconate [cytosol]

6. 3OXOADPt LPAREN pp RPAREN
   H+ [periplasm] + 3-Oxoadipate [periplasm] <-> H+ [cytosol] + 3-Oxoadipate [cytosol]
   Genes: WP_037058967.1

7. 4-hydroxybenzoaldehyde transport in via proton symport  (periplasm)
   H+ [periplasm] + 4-Hydroxybenzaldehyde [periplasm] -> H+ [cytosol] + 4-Hydroxybenzaldehyde [cytosol]

8. 4 hydroxyphenylacetate transport in via proton symport periplasm
   H+ [periplasm] + 4-Hydroxyphenylacetate [periplasm] -> H+ [cytosol] + 4-Hydroxyphenylacetate [cytosol]
   Genes: WP_037058998.1

9. Acetate reversible transport via proton symport (periplasm)
   Acetate [periplasm] + H+ [periplasm] <-> Acetate [cytosol] + H+ [cytosol]
   Genes: WP_037063381.1

10. L-alanine transport via ABC system (periplasm)
   ATP [cytosol] + H2O [cytosol] + L-Alanine [periplasm] -> ADP [cytosol] + L-Alanine [cytosol] + H+ [cytosol] + Phosphate [cytosol]
   Genes: (WP_037058729.1 and WP_037060303.1 and WP_037062429.1 and WP_037062432.1 and WP_037065237.1) or (WP_037058729.1 and WP_037062428.1 and WP_037062429.1 and WP_037062430.1 and WP_037062432.1) or (WP_037058729.1 and WP_037062428.1 and WP_037062429.1 and WP_037062432.1 and WP_037065237.1)

11. D-alanyl-D-alanine (DalaDala) transport via ABC system (periplasm)
   ATP [cytosol] + H2O [cytosol] + D-Alanyl-D-alanine [periplasm] -> ADP [cytosol] + D-Alanyl-D-alanine [cytosol] + H+ [cytosol] + Phosphate [cytosol]
   Genes: (WP_037059601.1 and WP_037059603.1 and WP_037059605.1 and WP_037059606.1 and WP_080725447.1) or (WP_037064657.1 and WP_037064660.1 and WP_037064662.1 and WP_037065094.1 and WP_051974142.1)

12. Allantoin transport in via proton symport (periplasm)
   Allantoin [periplasm] + H+ [periplasm] <-> Allantoin [cytosol] + H+ [cytosol]
   Genes: WP_037059105.1

13. Arsenite transporter via sodium antiport (periplasm)
   Arsenite [cytosol] + Sodium [periplasm] -> Sodium [cytosol] + Arsenite [periplasm]
   Genes: WP_037058933.1

14. Arsenite efflux via ATP hydrolysis (periplasm), EC 3.6.3.16
   Arsenite [cytosol] + ATP [cytosol] + H2O [cytosol] -> ADP [cytosol] + H+ [cytosol] + Phosphate [cytosol] + Arsenite [periplasm]
   Genes: WP_037064017.1

15. L-aspartate transport via ABC system (periplasm), EC 3.6.3.21
   ATP [cytosol] + H2O [cytosol] + L-Aspartate [periplasm] -> ADP [cytosol] + L-Aspartate [cytosol] + H+ [cytosol] + Phosphate [cytosol]
   Genes: WP_037061447.1 and WP_037061448.1 and WP_037061449.1 and WP_037061450.1

16. Aspartate transport via proton symport (2 H) (periplasm)
   L-Aspartate [periplasm] + 2 H+ [periplasm] -> L-Aspartate [cytosol] + 2 H+ [cytosol]
   Genes: WP_037063381.1

17. Butanol transport via proton symport (periplasm)
   H+ [periplasm] + Butanol [periplasm] <-> H+ [cytosol] + Butanol [cytosol]

18. Butanesulfonate transport via ABC system (periplasm)
   ATP [cytosol] + H2O [cytosol] + Butanesulfonate [periplasm] -> ADP [cytosol] + Butanesulfonate [cytosol] + H+ [cytosol] + Phosphate [cytosol]
   Genes: WP_037061193.1 and WP_037061195.1 and WP_037068449.1

19. Benzyl alcohol transport in via proton symport (periplasm)
   H+ [periplasm] + Benzyl alcohol [periplasm] -> H+ [cytosol] + Benzyl alcohol [cytosol]

20. Benzoate transport in via proton symport (periplasm)
   H+ [periplasm] + Benzoate [periplasm] -> H+ [cytosol] + Benzoate [cytosol]
   Genes: WP_037063381.1

21. Catechol transport via diffusion   periplasm
   Catechol [periplasm] <-> Catechol [cytosol]

22. L-Cysteinylglycine (Cys-Gly) transport via ABC system (periplasm)
   ATP [cytosol] + H2O [cytosol] + Cys-Gly [periplasm] -> ADP [cytosol] + Cys-Gly [cytosol] + H+ [cytosol] + Phosphate [cytosol]
   Genes: WP_037059601.1 and WP_037059603.1 and WP_037059605.1 and WP_037059606.1 and WP_080725447.1

23. Choline transport via ABC system (periplasm)
   ATP [cytosol] + H2O [cytosol] + Choline [periplasm] -> ADP [cytosol] + Choline [cytosol] + H+ [cytosol] + Phosphate [cytosol]
   Genes: WP_037060647.1 and WP_037060649.1 and WP_037060651.1 and WP_037060653.1

24. CO2 transporter via diffusion (periplasm)
   CO2 [periplasm] <-> CO2 [cytosol]
   Genes: none (spontaneous)

25. D-carnitine outward transport (H+ antiport)
   D-Carnitine [periplasm] + H+ [periplasm] <-> D-Carnitine [cytosol] + H+ [cytosol]
   Genes: WP_080725619.1

26. L-carnitine outward transport (H+ antiport)
   L-Carnitine [periplasm] + H+ [periplasm] <-> L-Carnitine [cytosol] + H+ [cytosol]
   Genes: WP_080725619.1

27. Crotonobetaine transport via ABC system (periplasm)
   ATP [cytosol] + H2O [cytosol] + Crotonobetaine [periplasm] -> ADP [cytosol] + Crotonobetaine [cytosol] + H+ [cytosol] + Phosphate [cytosol]

28. Cronobetaine outward transport (H+ antiport)
   Crotonobetaine [periplasm] + H+ [periplasm] <-> Crotonobetaine [cytosol] + H+ [cytosol]
   Genes: WP_080725619.1

29. D-alanine transport in via proton symport (periplasm)
   D-Alanine [periplasm] + H+ [periplasm] -> D-Alanine [cytosol] + H+ [cytosol]

30. D-arabinose transport via proton antiport (periplasm)
   H+ [periplasm] + D Arabinose [cytosol] -> H+ [cytosol] + D Arabinose [periplasm]
   Genes: WP_037060324.1 or WP_037061847.1 or WP_037066738.1

31. Ethanesulfonate transport via ABC system (periplasm)
   ATP [cytosol] + H2O [cytosol] + Ethanesulfonate [periplasm] -> ADP [cytosol] + Ethanesulfonate [cytosol] + H+ [cytosol] + Phosphate [cytosol]
   Genes: (WP_037058242.1 and WP_037058243.1 and WP_037058245.1) or (WP_037061193.1 and WP_037061195.1 and WP_037061372.1) or (WP_037061193.1 and WP_037061195.1 and WP_037068449.1)

32. Ethanol reversible transport via diffusion (periplasm)
   Ethanol [periplasm] <-> Ethanol [cytosol]
   Genes: none (spontaneous)

33. Fatty-acid--CoA ligase (isobutanoate transport via vectoral Co-A coupling)
   ATP [cytosol] + CoA [cytosol] + H+ [periplasm] + Isobutyrate [periplasm] -> AMP [cytosol] + H+ [cytosol] + Diphosphate [cytosol] + Isobutyryl-CoA [cytosol]
   Genes: WP_037063097.1

34. Fatty-acid--CoA ligase (butanoate transport via vectoral Co-A coupling)
   ATP [cytosol] + CoA [cytosol] + Butyrate (n-C4:0) [periplasm] + H+ [periplasm] -> AMP [cytosol] + Butanoyl-CoA [cytosol] + H+ [cytosol] + Diphosphate [cytosol]
   Genes: WP_037063097.1

35. Fatty-acid--CoA ligase (isovalerate transport via vectoral Co-A coupling)
   ATP [cytosol] + CoA [cytosol] + H+ [periplasm] + 3-Methylbutanoic acid [periplasm] -> AMP [cytosol] + H+ [cytosol] + Diphosphate [cytosol] + Isovaleryl-CoA [cytosol]
   Genes: WP_037063097.1

36. Fumarate transport via proton symport (2 H) (periplasm)
   Fumarate [periplasm] + 2 H+ [periplasm] -> Fumarate [cytosol] + 2 H+ [cytosol]
   Genes: WP_037063381.1

37. Sn-glycerol-3-phosphocholine transport via ABC system (periplasm)
   ATP [cytosol] + H2O [cytosol] + Sn-Glycero-3-phosphocholine [periplasm] -> ADP [cytosol] + Sn-Glycero-3-phosphocholine [cytosol] + H+ [cytosol] + Phosphate [cytosol]
   Genes: (WP_037058020.1 and WP_037065550.1 and WP_037065552.1 and WP_037065554.1) or (WP_037064048.1 and WP_037065550.1 and WP_037065552.1 and WP_037065554.1) or (WP_037064048.1 and WP_037065552.1 and WP_037065554.1 and WP_037067139.1) or (WP_037065552.1 and WP_037065554.1 and WP_037065556.1 and WP_037067139.1)

38. Sn-glycerol-3-phosphoethanolamine transport via ABC system (periplasm)
   ATP [cytosol] + H2O [cytosol] + Sn-Glycero-3-phosphoethanolamine [periplasm] -> ADP [cytosol] + Sn-Glycero-3-phosphoethanolamine [cytosol] + H+ [cytosol] + Phosphate [cytosol]
   Genes: (WP_037058020.1 and WP_037065550.1 and WP_037065552.1 and WP_037065554.1) or (WP_037064048.1 and WP_037065550.1 and WP_037065552.1 and WP_037065554.1) or (WP_037064048.1 and WP_037065552.1 and WP_037065554.1 and WP_037067139.1) or (WP_037065552.1 and WP_037065554.1 and WP_037065556.1 and WP_037067139.1)

39. Sn-glycerol-3-phosphoglycerol transport via ABC system (periplasm)
   ATP [cytosol] + H2O [cytosol] + Glycerophosphoglycerol [periplasm] -> ADP [cytosol] + Glycerophosphoglycerol [cytosol] + H+ [cytosol] + Phosphate [cytosol]
   Genes: (WP_037058020.1 and WP_037065550.1 and WP_037065552.1 and WP_037065554.1) or (WP_037064048.1 and WP_037065550.1 and WP_037065552.1 and WP_037065554.1) or (WP_037064048.1 and WP_037065552.1 and WP_037065554.1 and WP_037067139.1) or (WP_037065552.1 and WP_037065554.1 and WP_037065556.1 and WP_037067139.1)

40. Sn-glycerol-3-phosphoethanolamine transport via ABC system (periplasm)
   ATP [cytosol] + H2O [cytosol] + Sn-Glycero-3-phospho-1-inositol [periplasm] -> ADP [cytosol] + Sn-Glycero-3-phospho-1-inositol [cytosol] + H+ [cytosol] + Phosphate [cytosol]
   Genes: (WP_037058020.1 and WP_037065550.1 and WP_037065552.1 and WP_037065554.1) or (WP_037064048.1 and WP_037065550.1 and WP_037065552.1 and WP_037065554.1) or (WP_037064048.1 and WP_037065552.1 and WP_037065554.1 and WP_037067139.1) or (WP_037065552.1 and WP_037065554.1 and WP_037065556.1 and WP_037067139.1)

41. Sn-glycerol-3-phosphoserine transport via ABC system (periplasm)
   ATP [cytosol] + H2O [cytosol] + Glycerophosphoserine [periplasm] -> ADP [cytosol] + Glycerophosphoserine [cytosol] + H+ [cytosol] + Phosphate [cytosol]
   Genes: (WP_037058020.1 and WP_037065550.1 and WP_037065552.1 and WP_037065554.1) or (WP_037064048.1 and WP_037065550.1 and WP_037065552.1 and WP_037065554.1) or (WP_037064048.1 and WP_037065552.1 and WP_037065554.1 and WP_037067139.1) or (WP_037065552.1 and WP_037065554.1 and WP_037065556.1 and WP_037067139.1)

42. D-galactose transport via ABC system (periplasm), EC 3.6.3.17
   ATP [cytosol] + H2O [cytosol] + D-Galactose [periplasm] -> ADP [cytosol] + D-Galactose [cytosol] + H+ [cytosol] + Phosphate [cytosol]
   Genes: (WP_037061626.1 and WP_037061627.1 and WP_037061787.1) or (WP_037060618.1 and WP_037061626.1 and WP_037061629.1 and WP_037061630.1) or (WP_037061626.1 and WP_037061627.1 and WP_037061629.1 and WP_037061630.1)

43. D-glucose transport via ABC system (periplasm), EC 3.6.3.17
   ATP [cytosol] + H2O [cytosol] + D-Glucose [periplasm] -> ADP [cytosol] + D-Glucose [cytosol] + H+ [cytosol] + Phosphate [cytosol]
   Genes: WP_037061883.1 and WP_037063674.1 and WP_037069111.1 and WP_051973977.1

44. L-glutamate transport via ABC system (periplasm), EC 3.6.3.21
   ATP [cytosol] + H2O [cytosol] + L-Glutamate [periplasm] -> ADP [cytosol] + L-Glutamate [cytosol] + H+ [cytosol] + Phosphate [cytosol]
   Genes: WP_037061447.1 and WP_037061448.1 and WP_037061449.1 and WP_037061450.1

45. Na+/glutamate symport (periplasm)
   L-Glutamate [periplasm] + Sodium [periplasm] -> L-Glutamate [cytosol] + Sodium [cytosol]
   Genes: WP_037061151.1

46. Glycine betaine transport via ABC system (periplasm)
   ATP [cytosol] + H2O [cytosol] + Glycine betaine [periplasm] -> ADP [cytosol] + Glycine betaine [cytosol] + H+ [cytosol] + Phosphate [cytosol]
   Genes: (WP_037060647.1 and WP_037060649.1) or (WP_037058720.1 and WP_037058721.1 and WP_037058723.1) or (WP_037060647.1 and WP_037060649.1 and WP_037060651.1 and WP_037060653.1)

47. Glycine betaine transport via proton symport (periplasm)
   Glycine betaine [periplasm] + H+ [periplasm] -> Glycine betaine [cytosol] + H+ [cytosol]
   Genes: WP_080725619.1

48. Sn-Glycerol 2-phosphate transport via ABC system (periplasm)
   ATP [cytosol] + H2O [cytosol] + Glycerol 2-phosphate [periplasm] -> ADP [cytosol] + Glycerol 2-phosphate [cytosol] + H+ [cytosol] + Phosphate [cytosol]
   Genes: (WP_037058020.1 and WP_037065550.1 and WP_037065552.1 and WP_037065554.1) or (WP_037064048.1 and WP_037065550.1 and WP_037065552.1 and WP_037065554.1)

49. Sn-Glycerol 3-phosphate transport via ABC system (periplasm), EC 3.6.3.20
   ATP [cytosol] + H2O [cytosol] + Glycerol 3-phosphate [periplasm] -> ADP [cytosol] + Glycerol 3-phosphate [cytosol] + H+ [cytosol] + Phosphate [cytosol]
   Genes: (WP_037058020.1 and WP_037065550.1 and WP_037065552.1 and WP_037065554.1) or (WP_037064048.1 and WP_037065550.1 and WP_037065552.1 and WP_037065554.1) or (WP_037064048.1 and WP_037065552.1 and WP_037065554.1 and WP_037067139.1) or (WP_037065552.1 and WP_037065554.1 and WP_037065556.1 and WP_037067139.1)

50. H2O transport via diffusion (periplasm)
   H2O [periplasm] <-> H2O [cytosol]
   Genes: WP_037064285.1 (can also be spontaneous)

51. Hexanoate transport via proton symport, reversible (periplasm)
   H+ [periplasm] + Hexanoate (n-C6:0) [periplasm] <-> H+ [cytosol] + Hexanoate (n-C6:0) [cytosol]

52. L-histidine transport via ABC system (periplasm), EC 3.6.3.21
   ATP [cytosol] + H2O [cytosol] + L-Histidine [periplasm] -> ADP [cytosol] + H+ [cytosol] + L-Histidine [cytosol] + Phosphate [cytosol]
   Genes: (WP_037060294.1 and WP_037063182.1) or (WP_037061447.1 and WP_037061448.1 and WP_037061449.1 and WP_037061450.1)

53. H+/K+ gastric/non-gastric P-ATPase and ABC ATPase (periplasm), EC 3.6.3.12
   ATP [cytosol] + H2O [cytosol] + Potassium [periplasm] -> ADP [cytosol] + Potassium [cytosol] + Phosphate [cytosol] + H+ [periplasm]
   Genes: WP_037068183.1 and WP_037068186.1 and WP_037068189.1

54. L-isoleucine transport via ABC system (periplasm)
   ATP [cytosol] + H2O [cytosol] + L-Isoleucine [periplasm] -> ADP [cytosol] + H+ [cytosol] + L-Isoleucine [cytosol] + Phosphate [cytosol]
   Genes: (WP_037061447.1 and WP_037061448.1 and WP_037061449.1 and WP_037061450.1) or (WP_037058729.1 and WP_037060303.1 and WP_037062429.1 and WP_037062432.1 and WP_037065237.1) or (WP_037058729.1 and WP_037062428.1 and WP_037062429.1 and WP_037062430.1 and WP_037062432.1) or (WP_037058729.1 and WP_037062428.1 and WP_037062429.1 and WP_037062432.1 and WP_037065237.1) or (WP_037060303.1 and WP_037060308.1 and WP_037060310.1 and WP_037065248.1 and WP_051974156.1)

55. Isethionate transport via ABC system (periplasm)
   ATP [cytosol] + H2O [cytosol] + Isethionic acid [periplasm] -> ADP [cytosol] + H+ [cytosol] + Isethionic acid [cytosol] + Phosphate [cytosol]
   Genes: (WP_037058242.1 and WP_037058243.1 and WP_037058245.1) or (WP_037061193.1 and WP_037061195.1 and WP_037061372.1) or (WP_037061193.1 and WP_037061195.1 and WP_037068449.1)

56. KDO(2)-lipid IV A transport via ABC system (periplasm)
   ATP [cytosol] + H2O [cytosol] + KDO(2)-lipid IV(A) [cytosol] -> ADP [cytosol] + H+ [cytosol] + Phosphate [cytosol] + KDO(2)-lipid IV(A) [periplasm]
   Genes: WP_037062740.1

57. Lactose transport via proton aniport (periplasm)
   Lactose [cytosol] + H+ [periplasm] -> H+ [cytosol] + Lactose [periplasm]
   Genes: WP_037061847.1 or WP_037064836.1 or WP_037065263.1

58. L-leucine transport via ABC system (periplasm)
   ATP [cytosol] + H2O [cytosol] + L-Leucine [periplasm] -> ADP [cytosol] + H+ [cytosol] + L-Leucine [cytosol] + Phosphate [cytosol]
   Genes: (WP_037061447.1 and WP_037061448.1 and WP_037061449.1 and WP_037061450.1) or (WP_037062428.1 and WP_037062429.1 and WP_037062430.1 and WP_037062432.1) or (WP_037058729.1 and WP_037060303.1 and WP_037062429.1 and WP_037062432.1 and WP_037065237.1) or (WP_037058729.1 and WP_037062428.1 and WP_037062429.1 and WP_037062430.1 and WP_037062432.1) or (WP_037058729.1 and WP_037062428.1 and WP_037062429.1 and WP_037062432.1 and WP_037065237.1) or (WP_037060303.1 and WP_037060308.1 and WP_037060310.1 and WP_037065248.1 and WP_051974156.1)

59. D-Malate transport via proton symport (2 H) (periplasm)
   2 H+ [periplasm] + D-Malate [periplasm] -> 2 H+ [cytosol] + D-Malate [cytosol]
   Genes: WP_037063381.1

60. Malate transport via proton symport (2 H) (periplasm)
   2 H+ [periplasm] + L-Malate [periplasm] -> 2 H+ [cytosol] + L-Malate [cytosol]
   Genes: WP_037063381.1

61. Melibiose transport in via antiport (periplasm)
   Melibiose [cytosol] + H+ [periplasm] -> H+ [cytosol] + Melibiose [periplasm]
   Genes: WP_037061847.1

62. Methanol reversible transport via diffusion (periplasm)
   Methanol [periplasm] <-> Methanol [cytosol]
   Genes: none (spontaneous)

63. L-methionine transport via ABC system (periplasm)
   ATP [cytosol] + H2O [cytosol] + L-Methionine [periplasm] -> ADP [cytosol] + H+ [cytosol] + L-Methionine [cytosol] + Phosphate [cytosol]
   Genes: (WP_037058237.1 and WP_037058239.1) or (WP_037058235.1 and WP_037058237.1 and WP_037058239.1) or (WP_037061447.1 and WP_037061448.1 and WP_037061449.1 and WP_037061450.1)

64. Methanesulfonate transport via ABC system (periplasm)
   ATP [cytosol] + H2O [cytosol] + Methanesulfonate [periplasm] -> ADP [cytosol] + H+ [cytosol] + Methanesulfonate [cytosol] + Phosphate [cytosol]
   Genes: (WP_037058242.1 and WP_037058243.1 and WP_037058245.1) or (WP_037061193.1 and WP_037061195.1 and WP_037061372.1) or (WP_037061193.1 and WP_037061195.1 and WP_037068449.1)

65. Nitrate transport via ABC system (periplasm), EC 3.6.3.26
   ATP [cytosol] + H2O [cytosol] + Nitrate [periplasm] -> ADP [cytosol] + H+ [cytosol] + Nitrate [cytosol] + Phosphate [cytosol]
   Genes: WP_037069411.1 and WP_037069417.1

66. Oxaloacetate transport via proton symport 2 H  periplasm
   2 H+ [periplasm] + Oxaloacetate [periplasm] -> 2 H+ [cytosol] + Oxaloacetate [cytosol]
   Genes: WP_037063381.1

67. Ornithine transport via ABC system (periplasm), EC 3.6.3.21
   ATP [cytosol] + H2O [cytosol] + Ornithine [periplasm] -> ADP [cytosol] + H+ [cytosol] + Ornithine [cytosol] + Phosphate [cytosol]
   Genes: WP_037058348.1 and WP_037061892.1 and WP_037063017.1 and WP_037065067.1

68. Orotate transport via proton symport (2 H) (periplasm)
   2 H+ [periplasm] + Orotate [periplasm] -> 2 H+ [cytosol] + Orotate [cytosol]
   Genes: WP_037063381.1

69. Oxalate:Formate antiporter (periplasm)
   Formate [cytosol] + Oxalate [periplasm] <-> Oxalate [cytosol] + Formate [periplasm]
   Genes: WP_037058746.1

70. Phosphatidate transport via ABC system (n-C12:0, periplasm)
   ATP [cytosol] + H2O [cytosol] + 1,2-didodecanoyl-sn-glycerol 3-phosphate [cytosol] -> ADP [cytosol] + H+ [cytosol] + Phosphate [cytosol] + 1,2-didodecanoyl-sn-glycerol 3-phosphate [periplasm]
   Genes: WP_037062740.1

71. Phosphatidate transport via ABC system (n-C14:0, periplasm)
   ATP [cytosol] + H2O [cytosol] + 1,2-ditetradecanoyl-sn-glycerol 3-phosphate [cytosol] -> ADP [cytosol] + H+ [cytosol] + Phosphate [cytosol] + 1,2-ditetradecanoyl-sn-glycerol 3-phosphate [periplasm]
   Genes: WP_037062740.1

72. Phosphatidate transport via ABC system (n-C14:1, periplasm)
   ATP [cytosol] + H2O [cytosol] + 1,2-ditetradec-7-enoyl-sn-glycerol 3-phosphate [cytosol] -> ADP [cytosol] + H+ [cytosol] + Phosphate [cytosol] + 1,2-ditetradec-7-enoyl-sn-glycerol 3-phosphate [periplasm]
   Genes: WP_037062740.1

73. Phosphatidate transport via ABC system (n-C16:0, periplasm)
   ATP [cytosol] + H2O [cytosol] + 1,2-dihexadecanoyl-sn-glycerol 3-phosphate [cytosol] -> ADP [cytosol] + H+ [cytosol] + Phosphate [cytosol] + 1,2-dihexadecanoyl-sn-glycerol 3-phosphate [periplasm]
   Genes: WP_037062740.1

Subsystem: Transport, Inner Membrane